Organism: Saccharomyces cerevisiae
Category: Metabolite Pathway / Metabolic

Description:
The biosynthesis of cardiolipin (CL) begins in the endoplasmic reticulum. Glycerone phosphate interacts with an NADPH resulting in the release of NADP and glycerol 3-phosphate. Glycerol 3-phosphate reacts with glycerol-3-phosphate O-acyltransferase resulting in the release of 1-acyl-sn-glycerol 3-phosphate (lysophosphatidic acid or LysoPA). The resulting compound reacts with an acyl-CoA via lysophosphatidate acyltransferase, resulting in the release of a phosphatidic acid (PA or 1,2-diacyl-sn-glycerol 3-phosphate). Phosphatidic acid is transported to the mitochondrial outer membrane. Once in, it gets transported into the mitochondrial inner membrane. The phosphatidic acid reacts with cytidine triphosphate through a phosphatidate cytidyltransferase resulting in the release of a CDP-diacylglycerol (CDP-DG). The resulting compound reacts with a glycerol 3-phosphate through a CDP-diacylglycerol-glycerol-3-phosphate 3-phosphatidyltransferase resulting in the release of cytidine monophosphate and phosphatidylglycerophosphate (PGP). PGP reacts with phosphatidylglycerophosphatase GEP4 resulting in the release of phosphatidylglycerol (PG). PG reacts with a CDP-DG through a cardiolipin synthase resulting in the release of CL and cytidine monophosphate. Cardiolipin remodelling begins with the removal of an acyl chain to form 1-monolysocardiolipin (1-MLCL) via the lipase Cld1p. This is followed by the enzyme Taz1p transferring an acyl chain from a phospholipid (e.g. phosphatidylcholine) to reform cardiolipin.

Reactions:
1. Hydrogen Ion + Glycerone phosphate + NADPH => NADP + Glycerol 3-phosphate
2. (2E)-Hexadecenoyl-CoA + Glycerol 3-phosphate => Coenzyme A + 1-palmitoylglycerol 3-phosphate; catalysed by Glycerol-3-phosphate O-acyltransferase (GPT2, SCT1)
3. Palmityl-CoA + 1-palmitoylglycerol 3-phosphate => Coenzyme A + PA(10:0/12:0); catalysed by oleoyl-CoA: lysophosphatidate acyltransferase (LOA1, ALE1, TGL4, SLC1, TGL5)
4. Transport: PA(10:0/12:0) [Endoplasmic Reticulum] => PA(10:0/12:0) [Mitochondrial Outer Membrane]; transporter: ERMES COMPLEX (MMM1, MDM12, MDM10, MDM34)
5. Transport: PA(10:0/12:0) [Mitochondrial Outer Membrane] => PA(10:0/12:0) [Inner Membrane]; transporter: Ups1/Mdm35p heterodimer (UPS1, MDM35)
6. PA(10:0/12:0) + Cytidine triphosphate + Hydrogen Ion => CDP-DG(10:0/12:0) + Pyrophosphate; catalysed by Phosphatidate cytidylyltransferase (CDS1, TAM41); EC 2.7.7.41
7. CDP-DG(10:0/12:0) + Glycerol 3-phosphate => Cytidine monophosphate + PGP(16:0/16:0) + Hydrogen Ion; catalysed by CDP-diacylglycerol--glycerol-3-phosphate 3-phosphatidyltransferase (PGS1); EC 2.7.8.5
8. Water + PGP(16:0/16:0) => PG(16:0/16:0) + Phosphate; catalysed by Phosphatidylglycerophosphatase GEP4, mitochondrial (GEP4); EC 3.1.3.27
9. PG(16:0/16:0) + CDP-DG(14:1(11Z)/24:1(9Z)) => Cytidine monophosphate + CL(10:0/12:0/14:1(11Z)/24:1(9Z)) + Hydrogen Ion; catalysed by Cardiolipin synthase (CMP-forming) (CRD1); EC 2.7.8.41
10. CL(10:0/12:0/14:1(11Z)/24:1(9Z)) => CL(10:0/12:0/14:1(11Z)/24:1(9Z)) (the change is not specified)
11. CL(10:0/12:0/14:1(11Z)/24:1(9Z)) => 1-MLCL(0:0/16:0/16:0/16:0); catalysed by lipase Cldp1 (CENPK1137D_3078)
12. 1-MLCL(0:0/16:0/16:0/16:0) => 2-MLCL(16:0/16:0/16:0/0:0)
13. 2-MLCL(16:0/16:0/16:0/0:0) => 2-MLCL(16:0/16:0/16:0/0:0) (the change is not specified)
14. 2-MLCL(16:0/16:0/16:0/0:0) => CL(10:0/12:0/14:1(11Z)/24:1(9Z)); catalysed by transacylase Taz1p (CENPK1137D_1833)

Proteins:
Glycerol-3-phosphate O-acyltransferase 2 (GPT2, P36148); Glycerol-3-phosphate O-acyltransferase 1 (SCT1, P32784); acyl-CoA:lyso-phospholipid acyltransferase (ALE1, Q08548); Probable 1-acyl-sn-glycerol-3-phosphate acyltransferase (SLC1, P33333); Lipase 4 (TGL4, P36165); Lysophosphatidic acid:oleoyl-CoA acyltransferase 1 (LOA1, Q06508); Lipase 5 (TGL5, Q12043); CDP-diacylglycerol--glycerol-3-phosphate 3-phosphatidyltransferase (PGS1, P25578); Phosphatidate cytidylyltransferase, mitochondrial (TAM41, P53230); Phosphatidylglycerophosphatase GEP4, mitochondrial (GEP4, P38812); Protein UPS1, mitochondrial (UPS1, Q05776); Mitochondrial distribution and morphology protein 34 (MDM34, P53083); Phosphatidate cytidylyltransferase (CDS1, P38221); Mitochondrial distribution and morphology protein 35 (MDM35, O60200); Maintenance of mitochondrial morphology protein 1 (MMM1, P41800); Mitochondrial distribution and morphology protein 10 (MDM10, P18409); Mitochondrial distribution and morphology protein 12 (MDM12, Q92328); Cardiolipin synthase (CMP-forming) (CRD1, Q07560); lipase Cldp1 (CENPK1137D_3078, N1P9W4); transacylase Taz1p (CENPK1137D_1833, N1NWI7)

Metabolites:
(2E)-Hexadecenoyl-CoA; 1-MLCL(0:0/16:0/16:0/16:0); 1-palmitoylglycerol 3-phosphate; 2-MLCL(16:0/16:0/16:0/0:0); CDP-DG(10:0/12:0); CDP-DG(14:1(11Z)/24:1(9Z)); CL(10:0/12:0/14:1(11Z)/24:1(9Z)); Coenzyme A; Cytidine monophosphate; Cytidine triphosphate; Glycerol 3-phosphate; Glycerone phosphate; Hydrogen Ion; NADP; NADPH; PA(10:0/12:0); PG(16:0/16:0); PGP(16:0/16:0); Palmityl-CoA; Phosphate; Pyrophosphate; Water

References:
PMID 8196651, PMID 7961476, PMID 15210723, PMID 7476212, PMID 8789261, PMID 9169874, PMID 11544256, PMID 8196765, PMID 24374639, PMID 7608137, PMID 1332308, PMID 8972579, PMID 8203164

Pathway: Cardiolipin Biosynthesis CL(10:0/12:0/14:1(11Z)/24:1(9Z)) (SMP0002964, PW003762)